One subsystem of Achromobacter xylosoxidans GCA_022488515.1 (cristalzucsd/Achromobacter_xylosoxidans), a genome-scale metabolic model of Achromobacter xylosoxidans: 27 reactions and 13 genes.
The model file names no subsystems; reactions are grouped by the subsystem or pathway that their identifiers have in BiGG, VMH, KEGG or MetaCyc, so a group may be only a fragment of its pathway.

- Inosine [extracellular] <=> Inosine [periplasm]. Inosine transport via diffusion (extracellular to periplasm), encoded by G_MCH4577623__46__1 [MCH4577623.1]. MetaNetX MNXR100849.
- H+ [periplasm] + Coprogen [extracellular] => H+ [cytoplasm] + Coprogen [periplasm]. Coprogen transport via ton system (extracellular), encoded by G_MCH4575450__46__1 [MCH4575450.1] and G_MCH4577641__46__1 [MCH4577641.1]. MetaNetX MNXR96875.
- H+ [periplasm] + Fe(III)dicitrate [extracellular] => H+ [cytoplasm] + Fe(III)dicitrate [periplasm]. Ferric-dicitrate transport via ton system (extracellular), encoded by G_MCH4575450__46__1 [MCH4575450.1]. MetaNetX MNXR99509.
- Fe-enterobactin [extracellular] + H+ [periplasm] => H+ [cytoplasm] + Fe-enterobactin [periplasm]. Fe-enterobactin transport via ton system (extracellular), encoded by G_MCH4577144__46__1 [MCH4577144.1] and G_MCH4575450__46__1 [MCH4575450.1] and G_MCH4577641__46__1 [MCH4577641.1]. MetaNetX MNXR99549.
- Dodecanoate (n-C12:0) [extracellular] => Dodecanoate (n-C12:0) [periplasm]. Fatty acid (dodecanoate) transport via facilitated irreversible diffusion (extracellular to periplasm), encoded by G_MCH4573530__46__1 [MCH4573530.1]. MetaNetX MNXR97211.
- Tetradecanoate (n-C14:0) [extracellular] => Tetradecanoate (n-C14:0) [periplasm]. Tetradecanoate transport via facilitated irreversible diffusion (extracellular to periplasm), encoded by G_MCH4573530__46__1 [MCH4573530.1]. MetaNetX MNXR99092.
- Hexadecanoate (n-C16:0) [extracellular] => Hexadecanoate (n-C16:0) [periplasm]. Hexadecanoate transport via facilitated irreversible diffusion (extracellular to periplasm), encoded by G_MCH4573530__46__1 [MCH4573530.1]. Rhea 45257, 45256; MetaNetX MNXR99101.
- Octadecanoate (n-C18:0) [extracellular] => Octadecanoate (n-C18:0) [periplasm]. Octadecanoate transport via facilitated irreversible diffusion (extracellular to periplasm), encoded by G_MCH4573530__46__1 [MCH4573530.1]. Rhea 39807, 39808; MetaNetX MNXR99109.
- Octadecenoate (n-C18:1) [extracellular] => Octadecenoate (n-C18:1) [periplasm]. Octadecenoate (n-C18:1) transport via facilitated irreversible diffusion (extracellular to periplasm), encoded by G_MCH4573530__46__1 [MCH4573530.1]. Rhea 33658, 33655; MetaNetX MNXR99110.
- Tetradecenoate (n-C14:1) [extracellular] => Tetradecenoate (n-C14:1) [periplasm]. Tetradecenoate transport via facilitated irreversible diffusion (extracellular to periplasm), encoded by G_MCH4573530__46__1 [MCH4573530.1]. MetaNetX MNXR99096.
- Hexadecenoate (n-C16:1) [extracellular] => Hexadecenoate (n-C16:1) [periplasm]. Hexadecenoate transport via facilitated irreversible diffusion (extracellular to periplasm), encoded by G_MCH4573530__46__1 [MCH4573530.1]. MetaNetX MNXR99102.
- H+ [periplasm] + Ferric 2,3-dihydroxybenzoylserine [extracellular] => H+ [cytoplasm] + Ferric 2,3-dihydroxybenzoylserine [periplasm]. Ferric 2,3-dihydroxybenzoylserine transport via ton system (extracellular), encoded by (G_MCH4572468__46__1 [MCH4572468.1] and G_MCH4577641__46__1 [MCH4577641.1]) or (G_MCH4577641__46__1 [MCH4577641.1] and G_MCH4576733__46__1 [MCH4576733.1]). MetaNetX MNXR99512.
- H+ [periplasm] + Cob(I)alamin [extracellular] => H+ [cytoplasm] + Cob(I)alamin [periplasm]. Cob(1)alamin transport via ton system (extermal), encoded by G_MCH4575450__46__1 [MCH4575450.1] and G_MCH4577641__46__1 [MCH4577641.1]. MetaNetX MNXR96472.
- H+ [periplasm] + Cobinamide [extracellular] => H+ [cytoplasm] + Cobinamide [periplasm]. Cobinamide transport via ton system (extermal), encoded by G_MCH4575450__46__1 [MCH4575450.1] and G_MCH4577641__46__1 [MCH4577641.1]. MetaNetX MNXR96468.
- 1-O-methyl-Beta-D-glucuronate [extracellular] <=> 1-O-methyl-Beta-D-glucuronate [periplasm]. 1-O-methyl-Beta-D-glucuronate via diffusion (extracellular), no gene assigned.
- Adenosylcobalamin [extracellular] + H+ [periplasm] => H+ [cytoplasm] + Adenosylcobalamin [periplasm]. Adenosylcobalimin transport via ton system (extermal), encoded by G_MCH4575450__46__1 [MCH4575450.1] and G_MCH4577641__46__1 [MCH4577641.1]. MetaNetX MNXR95472.
- D-Glucose [extracellular] <=> D-Glucose [periplasm]. Glucose transport via diffusion (extracellular to periplasm), no gene assigned. MetaNetX MNXR100188.
- H+ [periplasm] + Chloramphenicol [periplasm] => H+ [cytoplasm] + Chloramphenicol [extracellular]. Chloramphenicol transport via TolC system, encoded by G_MCH4573487__46__1 [MCH4573487.1] and G_MCH4575015__46__1 [MCH4575015.1] and G_MCH4573488__46__1 [MCH4573488.1]. MetaNetX MNXR96809.
- Fusidic acid [periplasm] + H+ [periplasm] => H+ [cytoplasm] + Fusidic acid [extracellular]. Fusidic acid transport via TolC system, encoded by G_MCH4573487__46__1 [MCH4573487.1] and G_MCH4575015__46__1 [MCH4575015.1] and G_MCH4573488__46__1 [MCH4573488.1]. MetaNetX MNXR99718.
- H+ [periplasm] + Minocycline [periplasm] => H+ [cytoplasm] + Minocycline [extracellular]. Minocycline transport via TolC system, encoded by G_MCH4573487__46__1 [MCH4573487.1] and G_MCH4575015__46__1 [MCH4575015.1] and G_MCH4573488__46__1 [MCH4573488.1]. MetaNetX MNXR101583.
- H+ [periplasm] + Doxorubicin [periplasm] => H+ [cytoplasm] + Doxorubicin [extracellular]. Doxorubicin transport via TolC system, encoded by G_MCH4573487__46__1 [MCH4573487.1] and G_MCH4575015__46__1 [MCH4575015.1] and G_MCH4573488__46__1 [MCH4573488.1]. MetaNetX MNXR97761.
- H+ [periplasm] + Tetracycline [periplasm] => H+ [cytoplasm] + Tetracycline [extracellular]. Tetracycline transport via TolC system, encoded by G_MCH4573487__46__1 [MCH4573487.1] and G_MCH4575015__46__1 [MCH4575015.1] and G_MCH4573488__46__1 [MCH4573488.1]. MetaNetX MNXR104977.
- H+ [extracellular] + Cu+ [cytoplasm] => H+ [cytoplasm] + Cu+ [extracellular]. Copper transport out via proton antiport, encoded by G_MCH4573385__46__1 [MCH4573385.1] and G_MCH4571647__46__1 [MCH4571647.1] and G_MCH4572497__46__1 [MCH4572497.1]. MetaNetX MNXR96953.
- Rifampin [extracellular] <=> Rifampin [periplasm]. Rifampin transport via diffusion (extracellular to periplasm), spontaneous (no gene). Rhea 35234, 35231; MetaNetX MNXR104014.
- H+ [periplasm] + Rifampin [periplasm] => H+ [cytoplasm] + Rifampin [extracellular]. Rifampin transport via TolC system, encoded by G_MCH4573487__46__1 [MCH4573487.1] and G_MCH4575015__46__1 [MCH4575015.1] and G_MCH4573488__46__1 [MCH4573488.1]. MetaNetX MNXR104015.
- Novobiocin [extracellular] <=> Novobiocin [periplasm]. Novobiocin transport via diffusion (extracellular to periplasm), spontaneous (no gene). Rhea 35178, 35176; MetaNetX MNXR102008.
- Novobiocin [periplasm] + H+ [periplasm] => Novobiocin [extracellular] + H+ [cytoplasm]. Novobiocin transport via TolC system, encoded by G_MCH4573487__46__1 [MCH4573487.1] and G_MCH4575015__46__1 [MCH4575015.1] and G_MCH4573488__46__1 [MCH4573488.1]. MetaNetX MNXR102009.

Genes: G_MCH4577623__46__1, G_MCH4575450__46__1, G_MCH4577641__46__1, G_MCH4577144__46__1, G_MCH4573530__46__1, G_MCH4572468__46__1, G_MCH4576733__46__1, G_MCH4573487__46__1, G_MCH4575015__46__1, G_MCH4573488__46__1, G_MCH4573385__46__1, G_MCH4571647__46__1, G_MCH4572497__46__1

Subsystem: Transport, Outer Membrane